Lactobacillus rhamnosus strain 526_LRHA (Tjmoutinho/Lactobacillus): Amino sugar and nucleotide sugar metabolism
Organism: Lacticaseibacillus rhamnosus
15 reactions and 17 genes.
The model file names no subsystems; reactions are grouped by the subsystem or pathway that their identifiers have in BiGG, VMH, KEGG or MetaCyc, so a group may be only a fragment of its pathway.

- ATP + L-Arabinose <=> ADP + H+ + beta-L-Arabinose 1-phosphate in the cytosol. ATP:L-arabinose 1-phosphotransferase (EC 2.7.1.46), encoded by 47715__SBML_DOThSBML_DOT__peg_._479.
- CDPparatose <=> CDPtyvelose in the cytosol. CDP-3,6-dideoxy-D-glucose 2-epimerase (EC 5.1.3.10), encoded by 47715__SBML_DOThSBML_DOT__peg_._2794.
- N-Acetyl-D-glucosamine 6-phosphate <=> N-Acetyl-D-glucosamine1-phosphate in the cytosol. N-Acetyl-D-glucosamine 1-phosphate 1,6-phosphomutase (EC 5.4.2.3), encoded by 47715__SBML_DOThSBML_DOT__peg_._1089 or 47715__SBML_DOThSBML_DOT__peg_._1212.
- UTP + N-Acetyl-D-glucosamine1-phosphate <=> PPi + UDP-N-acetylglucosamine in the cytosol. UTP:N-acetyl-alpha-D-glucosamine-1-phosphate uridylyltransferase (EC 2.7.7.23), encoded by (47715__SBML_DOThSBML_DOT__peg_._2551 and 47715__SBML_DOThSBML_DOT__peg_._2551) or 47715__SBML_DOThSBML_DOT__peg_._2821.
- H2O + UDP-N-acetylglucosamine => UDP + N-Acetyl-D-mannosamine in the cytosol. UDP-N-acetyl-D-glucosamine 2-epimerase (EC 3.2.1.183, 5.1.3.14), encoded by 47715__SBML_DOThSBML_DOT__peg_._2794.
- UDP-N-acetylglucosamine <=> UDP-N-acetyl-D-galactosamine in the cytosol. UDP-N-acetyl-D-glucosamine 4-epimerase (EC 5.1.3.2, 5.1.3.7), encoded by 47715__SBML_DOThSBML_DOT__peg_._1974 or 47715__SBML_DOThSBML_DOT__peg_._2799.
- UDP-N-acetylglucosamine <=> UDP-N-acetyl-D-mannosamine in the cytosol. UDP-N-acetyl-D-glucosamine 2-epimerase (EC 5.1.3.14), encoded by 47715__SBML_DOThSBML_DOT__peg_._2794.
- UDP-N-acetylglucosamine + Phosphoenolpyruvate <=> Phosphate + UDP-N-acetylglucosamine enolpyruvate in the cytosol. Phosphoenolpyruvate:UDP-N-acetyl-D-glucosamine 1-carboxyvinyl-transferase (EC 2.5.1.7), encoded by 47715__SBML_DOThSBML_DOT__peg_._2532.
- NADP + UDP-MurNAc <=> NADPH + H+ + UDP-N-acetylglucosamine enolpyruvate in the cytosol. UDP-N-acetylmuramate:NADP+ oxidoreductase (EC 1.1.1.158, 1.3.1.98), encoded by 47715__SBML_DOThSBML_DOT__peg_._731.
- H2O + N-Acetyl-D-glucosamine 6-phosphate <=> Acetate + D-Glucosamine phosphate in the cytosol. N-Acetyl-D-glucosamine-6-phosphate amidohydrolase (EC 3.5.1.25), encoded by 47715__SBML_DOThSBML_DOT__peg_._1233 or 47715__SBML_DOThSBML_DOT__peg_._980.
- H2O + D-Glucosamine phosphate => NH3 + D-fructose-6-phosphate in the cytosol. D-glucosamine-6-phosphate aminohydrolase (ketol isomerizing) (EC 3.5.99.6), encoded by 47715__SBML_DOThSBML_DOT__peg_._385.
- D-Glucosamine1-phosphate <=> D-Glucosamine phosphate in the cytosol. D-Glucosamine 1-phosphate 1,6-phosphomutase (EC 5.4.2.10), encoded by 47715__SBML_DOThSBML_DOT__peg_._3016 or 47715__SBML_DOThSBML_DOT__peg_._715.
- UDP-glucose <=> H2O + UDP-4-oxo-6-deoxy-D-glucose in the cytosol. UDP-glucose 4,6-hydro-lyase (UDP-4-dehydro-6-deoxy-D-glucose-forming) (EC 4.2.1.76), encoded by 47715__SBML_DOThSBML_DOT__peg_._216.
- Acetyl-CoA + D-Glucosamine1-phosphate => CoA + H+ + N-Acetyl-D-glucosamine1-phosphate in the cytosol. Acetyl-CoA:D-glucosamine-1-phosphate N-acetyltransferase (EC 2.3.1.157), encoded by 47715__SBML_DOThSBML_DOT__peg_._2551 and 47715__SBML_DOThSBML_DOT__peg_._2551.
- ATP + D-Galacturonate <=> ADP + H+ + D-Galacturonate 1-phosphate in the cytosol. ATP:D-galacturonate 1-phosphotransferase (EC 2.7.1.44), encoded by 47715__SBML_DOThSBML_DOT__peg_._2217.